One subsystem of Model Exported from COBRA Toolbox (emilpaulitz/PCM), a genome-scale metabolic model of Arabidopsis thaliana: 6 reactions and 16 genes.

- NAD+ + Malate ⇌ NADH + Oxaloacetate + H+, proton in the chloroplast. (S)-malate:NAD+ oxidoreductase (EC 1.1.1.37), encoded by KIW84_041659 or KIW84_044187.
- H2O, water + [FA0705] CoA 2:0 [Acetyl coenzyme A] + Oxaloacetate → CoA + H+, proton + Citrate in the chloroplast. acetyl-CoA:oxaloacetate C-acetyltransferase (thioester-hydrolysing) (EC 2.3.3.1, 2.3.3.3, 2.3.3.5, 2.3.3.16), no gene assigned.
- Citrate ⇌ H2O, water + cis-Aconitate in the chloroplast. citrate hydro-lyase (cis-aconitate-forming) (EC 4.2.1.3), encoded by KIW84_057354 or KIW84_075410 or lcl_JAMSHJ010000002.1_prot_KAI5438690.1_6185 or lcl_JAMSHJ010000004.1_prot_KAI5421991.1_7667 or lcl_JAMSHJ010000004.1_prot_KAI5421992.1_7668 or lcl_JAMSHJ010000005.1_prot_KAI5412670.1_10463 or lcl_JAMSHJ010000005.1_prot_KAI5412671.1_10464 or lcl_JAMSHJ010000007.1_prot_KAI5390072.1_7668.
- Malate ⇌ H2O, water + Fumarate in the chloroplast. (S)-malate hydro-lyase (fumarate-forming) (EC 4.2.1.2), encoded by A0A178U603. Imported from aragem model, gpr from Uniprot
- NAD+ + Malate → NADH + CO2, carbon dioxide + Pyruvate in the chloroplast. (S)-malate:NAD+ oxidoreductase (decarboxylating) (EC 1.1.1.38, 1.1.1.39), no gene assigned. Imported from aragem model, gpr from Uniprot
- NAD+ + CoA + alpha-Ketoglutarate, 2-Oxoglutarate → NADH + CO2, carbon dioxide + Succinyl-CoA in the chloroplast. 2-oxoglutarate:NAD+ 2-oxidoreductase (CoA-succinylating); (EC 1.2.1.105), encoded by GRMZM2G152958_T02.CDS or GRMZM2G152958_T01.CDS or GRMZM2G145595_T02.CDS or GRMZM2G145595_T01.CDS or GRMZM2G073774_T01.CDS. Evidence and GPR from Uniprot or BRENDA

Genes: KIW84_041659, KIW84_044187, KIW84_057354, KIW84_075410, lcl_JAMSHJ010000002.1_prot_KAI5438690.1_6185, lcl_JAMSHJ010000004.1_prot_KAI5421991.1_7667, lcl_JAMSHJ010000004.1_prot_KAI5421992.1_7668, lcl_JAMSHJ010000005.1_prot_KAI5412670.1_10463, lcl_JAMSHJ010000005.1_prot_KAI5412671.1_10464, lcl_JAMSHJ010000007.1_prot_KAI5390072.1_7668, A0A178U603, GRMZM2G152958_T02.CDS, GRMZM2G152958_T01.CDS, GRMZM2G145595_T02.CDS, GRMZM2G145595_T01.CDS, GRMZM2G073774_T01.CDS

Subsystem: MetaCyc:TCA cycle variation V (plant)